AGORA2 Acinetobacter baumannii AB TG2023: Valine, leucine, and isoleucine metabolism
Organism: Acinetobacter baumannii AB TG2023
36 reactions and 46 genes.

1. 3-hydroxyisobutyryl-CoA hydrolase, EC 3.1.2.4
   (S)-3-Hydroxyisobutyryl-CoA + H2O -> 3-hydroxy-2-methylpropanoate + CoA + H+  (cytosol)
   Genes: B773_RS0108825 or B773_RS0100120

2. 3 hydroxyisobutyrate dehydrogenase, EC 1.1.1.31
   3-hydroxy-2-methylpropanoate + NAD+ -> 2-methyl-3-oxopropanoate + H+ + NADH  (cytosol)
   Genes: B773_RS0100140 or (B773_RS0108415 or B773_RS0108165 or B773_RS0105565 or B773_RS0112285 or B773_RS0102835)

3. methylmalonate-semialdehyde dehydrogenase, EC 1.2.1.27
   2-methyl-3-oxopropanoate + CoA + NAD+ -> CO2 + NADH + Propanoyl-CoA  (cytosol)
   Genes: B773_RS0115760 or B773_RS0105690 or B773_RS0100145

4. acyl-CoA dehydrogenase (Isobutiryl-CoA), EC 1.3.8.1
   2 isobutyryl-CoA(4-) + O2 -> 2 2-Methylprop-2-enoyl-CoA + 2 H2O  (cytosol)
   Genes: B773_RS0102830 or B773_RS0112330 or B773_RS0112270 or B773_RS0100130 or B773_RS0102540

5. 2-Methylpropanoyl-coa[c]:(acceptor) 2,3-oxidoreductase, EC 1.3.8.1, 1.3.8.7, 1.3.99.12
   FAD + isobutyryl-CoA(4-) <-> 2-Methylprop-2-enoyl-CoA + FADH2  (cytosol)
   Genes: B773_RS0113435

6. dihydroxy-acid dehydratase (2,3-dihydroxy-3-methylbutanoate), EC 4.2.1.9
   (R)-2,3-Dihydroxy-3-methylbutanoate -> 3-methyl-2-oxobutanoate + H2O  (cytosol)
   Genes: 1221276.3.1928.peg

7. 3-methyl-2-oxobutanoate synthase, EC 2.3.3.13, 4.1.3.12
   3-Carboxy-3-hydroxy-4-methylpentanoate + CoA + H+ <-> 3-methyl-2-oxobutanoate + Acetyl-CoA + H2O  (cytosol)
   Genes: 1221276.3.1705.peg

8. Valine Transaminase, EC 2.6.1.42, 2.6.1.6
   2-Oxoglutarate + L-valine <-> 3-methyl-2-oxobutanoate + L-glutamate  (cytosol)
   Genes: 1221276.3.3425_18.peg

9. Isoleucine Transaminase, EC 2.6.1.42
   2-Oxoglutarate + L-isoleucine <-> 3-methyl-2-oxopentanoate + L-glutamate  (cytosol)
   Genes: 1221276.3.3425_18.peg

10. 2-oxoisovalerate dehydrogenase (acylating; 3-methyl-2-oxopentanoate), EC 1.2.1.25
   3-methyl-2-oxopentanoate + CoA + NAD+ -> 2-methylbutanoyl-CoA(4-) + CO2 + NADH  (cytosol)

11. (S)-2-methylbutanoyl-coa[c]:acceptor 2,3-oxidoreductase, EC 1.3.8.1, 1.3.8.7, 1.3.99.12
   2-methylbutanoyl-CoA(4-) + FAD <-> 2-methylcrotonoyl-CoA(4-) + FADH2  (cytosol)
   Genes: B773_RS0113435

12. (S)-2-methylbutanoyl-CoA:oxygen 2,3-oxidoreductase, EC 1.3.8.1
   2 2-methylbutanoyl-CoA(4-) + O2 -> 2 2-methylcrotonoyl-CoA(4-) + 2 H2O  (cytosol)
   Genes: (B773_RS0114620 or B773_RS0105895 or B773_RS0103810 or B773_RS0116525 or B773_RS0106180 or B773_RS0100455) or (B773_RS0100130 or B773_RS0112270 or B773_RS0102540 or B773_RS0102830 or B773_RS0112330)

13. Leucine Transaminase, EC 2.6.1.42, 2.6.1.6, 2.6.1.67
   2-Oxoglutarate + L-leucine <-> 4-methyl-2-oxopentanoate + L-glutamate  (cytosol)
   Genes: 1221276.3.3425_18.peg

14. 2-oxoisovalerate dehydrogenase (acylating; 4-methyl-2-oxopentaoate), EC 1.2.1.25
   4-methyl-2-oxopentanoate + CoA + NAD+ <-> CO2 + Isovaleryl-CoA + NADH  (cytosol)

15. 3-Methylbutanoyl-CoA:(acceptor) 2,3-oxidoreductase, EC 1.3.8.4
   FAD + Isovaleryl-CoA <-> 3-methylbut-2-enoyl-CoA(4-) + FADH2  (cytosol)
   Genes: B773_RS0112195

16. Methylcrotonyl-CoA carboxylase, EC 6.4.1.4
   3-methylbut-2-enoyl-CoA(4-) + ATP + Bicarbonate <-> trans-3-methylglutaconyl-CoA(5-) + ADP + H+ + phosphate  (cytosol)
   Genes: B773_RS0112210 or (B773_RS0112200 and unknown gene)

17. (S)-3-Hydroxy-3-methylglutaryl-CoA hydro-lyase, EC 4.2.1.18
   Hydroxymethylglutaryl-CoA <-> trans-3-methylglutaconyl-CoA(5-) + H2O  (cytosol)
   Genes: B773_RS0112205

18. (2R,3S)-3-methylmalate:NAD+ oxidoreductase
   D-erythro-3-Methylmalate + NAD+ -> 2-Oxobutanoate + CO2 + NADH  (cytosol)
   Genes: 1221276.3.925.peg

19. (S)-2-Aceto-2-hydroxybutanoate pyruvate-lyase (carboxylating), EC 2.2.1.6
   2-Oxobutanoate + Hydroxy ethyl Thiamin diphosphate <-> (S)-2-Aceto-2-hydroxybutanoate + Thiamine diphosphate  (cytosol)
   Genes: 1221276.3.3618_6.peg or 1221276.3.3619_7.peg

20. (S)-2-Aceto-2-hydroxybutanoate isomerase, EC 1.1.1.86, 5.4.99.3
   (S)-2-Aceto-2-hydroxybutanoate <-> (R)-3-Hydroxy-3-methyl-2-oxopentanoate  (cytosol)
   Genes: B773_RS0118895

21. (R)-2,3-Dihydroxy-3-methylpentanoate:NADP+ oxidoreductase, EC 1.1.1.86
   (R)-2,3-Dihydroxy-3-methylpentanoate + NADP+ <-> (R)-3-Hydroxy-3-methyl-2-oxopentanoate + H+ + NADPH  (cytosol)
   Genes: B773_RS0118895

22. ketol-acid reductoisomerase (2-Acetolactate), EC 1.1.1.86
   (S)-2-Aceto-2-hydroxybutanoate + H+ + NADPH <-> (R)-2,3-Dihydroxy-3-methylpentanoate + NADP+  (cytosol)
   Genes: 1221276.3.3620.peg

23. Dihydroxy-acid dehydratase (2,3-dihydroxy-3-methylpentanoate), EC 4.2.1.9
   (R)-2,3-Dihydroxy-3-methylpentanoate -> 3-methyl-2-oxopentanoate + H2O  (cytosol)
   Genes: 1221276.3.1928.peg

24. pyruvatethiamin diphosphate acetaldehydetransferase, EC 2.2.1.6
   H+ + Pyruvate + Thiamine diphosphate -> CO2 + Hydroxy ethyl Thiamin diphosphate  (cytosol)
   Genes: B773_RS0115960 or (B773_RS0118890 and B773_RS0118885) or B773_RS0110265

25. 2-Acetolactate pyruvate-lyase (carboxylating), EC 2.2.1.6
   (S)-2-Acetolactate + Thiamine diphosphate <-> Hydroxy ethyl Thiamin diphosphate + Pyruvate  (cytosol)
   Genes: 1221276.3.3618_6.peg or 1221276.3.3619_7.peg

26. Lipoamide synthase, EC 1.2.4.1
   S-Acetyldihydrolipoamide + Thiamine diphosphate -> Hydroxy ethyl Thiamin diphosphate + lipoamide  (cytosol)
   Genes: B773_RS0110265

27. 3-isopropylmalate dehydrogenase (EC 1.1.1.85)
   3-Carboxy-2-hydroxy-4-methylpentanoate + NAD+ <-> 3-Carboxy-4-methyl-2-oxopentanoate + H+ + NADH  (cytosol)
   Genes: 1221276.3.925.peg

28. 2-Oxo-4-methyl-3-carboxypentanoate decarboxylation, EC 1.1.1.85
   3-Carboxy-4-methyl-2-oxopentanoate + H+ -> 4-methyl-2-oxopentanoate + CO2  (cytosol)

29. 3-isopropylmalate dehydratase, EC 4.2.1.33
   3-Carboxy-2-hydroxy-4-methylpentanoate <-> 2-Isopropylmaleate + H2O  (cytosol)
   Genes: 1221276.3.927_16.peg or 1221276.3.928_15.peg

30. 2-isopropylmalate hydratase, EC 4.2.1.33
   2-Isopropylmaleate + H2O <-> 3-Carboxy-3-hydroxy-4-methylpentanoate  (cytosol)
   Genes: 1221276.3.927_16.peg or 1221276.3.928_15.peg

31. ketol-acid reductoisomerase (2,3-dihydroxy-3-methylbutanoate), EC 1.1.1.86
   (R)-2,3-Dihydroxy-3-methylbutanoate + NADP+ <-> (S)-2-Acetolactate + H+ + NADPH  (cytosol)
   Genes: 1221276.3.3620.peg

32. (S)-2-Acetolactate isomerase, EC 5.4.99.3, 1.1.1.86
   (S)-2-Acetolactate <-> 2-Oxo-3-hydroxyisovalerate  (cytosol)
   Genes: 1221276.3.3620.peg

33. ketol-acid reductoisomerase (2,3-dihydroxy-3-methylbutanoate), EC 1.1.1.86
   (R)-2,3-Dihydroxy-3-methylbutanoate + NADP+ <-> 2-Oxo-3-hydroxyisovalerate + H+ + NADPH  (cytosol)
   Genes: 1221276.3.3620.peg

34. 2-Methylacetyl-CoA thiolase, EC 2.3.1.16
   2-methylacetoacetyl-CoA(4-) + CoA -> Acetyl-CoA + Propanoyl-CoA  (cytosol)
   Genes: B773_RS0112770 or B773_RS0105570 or B773_RS0101580 or B773_RS0108420 or B773_RS0108465

35. methylmalonate-semialdehyde dehydrogenase (malonic semialdehyde), EC 1.2.1.27
   CoA + 3-oxopropanoate + NAD+ -> Acetyl-CoA + CO2 + NADH  (cytosol)
   Genes: B773_RS0115760 or B773_RS0100145 or B773_RS0105690

36. 3-oxoacid CoA-transferase (Succinyl-CoA: acetoacetate), EC 2.8.3.5
   Acetoacetate + Succinyl-CoA -> Acetoacetyl-CoA + Succinate  (cytosol)

Genes: B773_RS0118895, B773_RS0113435, B773_RS0108825, B773_RS0100120, 1221276.3.1705.peg, 1221276.3.3618_6.peg, 1221276.3.3619_7.peg, B773_RS0115960, B773_RS0118890, B773_RS0118885, B773_RS0110265, B773_RS0114620, B773_RS0105895, B773_RS0103810, B773_RS0116525, B773_RS0106180, B773_RS0100455, B773_RS0100130, B773_RS0112270, B773_RS0102540, B773_RS0102830, B773_RS0112330, B773_RS0112195, 1221276.3.3620.peg, 1221276.3.1928.peg, B773_RS0100140, B773_RS0108415, B773_RS0108165, B773_RS0105565, B773_RS0112285, B773_RS0102835, 1221276.3.3425_18.peg, 1221276.3.925.peg, 1221276.3.927_16.peg, 1221276.3.928_15.peg, B773_RS0112770, B773_RS0105570, B773_RS0101580, B773_RS0108420, B773_RS0108465, B773_RS0112210, B773_RS0112200, B773_RS0112205, B773_RS0115760, B773_RS0105690, B773_RS0100145